One subsystem of 61647.65 (emmamglass/ProbioticsAndWomensHealth), a genome-scale metabolic model of Pluralibacter gergoviae: 20 reactions and 19 genes.
The model file names no subsystems; reactions are grouped by the subsystem or pathway that their identifiers have in BiGG, VMH, KEGG or MetaCyc, so a group may be only a fragment of its pathway.
Identifiers like pge:LG71_16010 are KEGG genes, often of other species, which seem to stand in for this genome's matching genes.

- Chloral hydrate + NADH + H+ <-> Trichloroethanol + H2O + NAD in the cytosol. Trichloroethanol:NAD+ oxidoreductase (EC 1.1.1.1), encoded by pge:LG71_16010 or ecle:ECNIH2_24470 or rle:pRL100135 or pge:LG71_17185 or pge:LG71_04580 or pca:Pcar_2506 or hya:HY04AAS1_1631 or pge:LG71_09060.
- 2,3-Epoxyaflatoxin B1 + GSH <-> Aflatoxin B1exo-8,9-epoxide-GSH in the cytosol. glutathione-S-transferase (EC 2.5.1.18), encoded by sgoe:A8O29_020980 or pge:LG71_15710 or thi:THI_2919 or fpp:FPB0191_01823 or sjp:SJA_C1-19860 or noe:CLI64_17800 or palh:B1H58_06770 or pge:LG71_11770 or app:CAP2UW1_3233 or reh:H16_B0522 or pge:LG71_20385.
- 2,2-Dichlorooxirane + GSH <-> 2-(S-Glutathionyl)acetyl chloride + Cl- + H+ in the cytosol. 1,1-Dichloroethylene-Epoxide:Glutathione S-(Chloroepoxyethyl)Transferase [2-(S-Glutathionyl)Acetyl-Chloride-Forming] (EC 2.5.1.18), encoded by sgoe:A8O29_020980 or pge:LG71_15710 or thi:THI_2919 or fpp:FPB0191_01823 or sjp:SJA_C1-19860 or noe:CLI64_17800 or palh:B1H58_06770 or pge:LG71_11770 or app:CAP2UW1_3233 or reh:H16_B0522 or pge:LG71_20385.
- TCE + GSH <-> DCVG + H+ + Cl- in the cytosol. Trichloroethene:Glutathione S-(1,2-Dichlorovinyl)Transferase (EC 2.5.1.18), encoded by sgoe:A8O29_020980 or pge:LG71_15710 or thi:THI_2919 or fpp:FPB0191_01823 or sjp:SJA_C1-19860 or noe:CLI64_17800 or palh:B1H58_06770 or pge:LG71_11770 or app:CAP2UW1_3233 or reh:H16_B0522 or pge:LG71_20385.
- GSH + 2-(S-Glutathionyl)acetyl chloride <-> 2-(S-Glutathionyl)acetyl glutathione + H+ + Cl- in the cytosol. 2-(S-Glutathionyl)Acetyl-Chloride:Glutathione 2-(S-Glutathionyl)Acetyltransferase (EC 2.5.1.18), encoded by sgoe:A8O29_020980 or pge:LG71_15710 or thi:THI_2919 or fpp:FPB0191_01823 or sjp:SJA_C1-19860 or noe:CLI64_17800 or palh:B1H58_06770 or pge:LG71_11770 or app:CAP2UW1_3233 or reh:H16_B0522 or pge:LG71_20385.
- Chloroacetyl chloride + GSH <-> S-(2-Chloroacetyl)glutathione + H+ + Cl- in the cytosol. Chloroacetyl-Chloride:Glutathione S-Chloroacetyltransferase (EC 2.5.1.18), encoded by sgoe:A8O29_020980 or pge:LG71_15710 or thi:THI_2919 or fpp:FPB0191_01823 or sjp:SJA_C1-19860 or noe:CLI64_17800 or palh:B1H58_06770 or pge:LG71_11770 or app:CAP2UW1_3233 or reh:H16_B0522 or pge:LG71_20385.
- 1-Nitronaphthalene-5,6-oxide + GSH <-> 1-Nitro-5-hydroxy-6-glutathionyl-5,6-dihydronaphthalene in the cytosol. 1-Nitro-5-Hydroxy-6-Glutathionyl-5,6-Dihydronaphthalene Glutathione-Lyase (Epoxide-Forming) (EC 2.5.1.18), encoded by sgoe:A8O29_020980 or pge:LG71_15710 or thi:THI_2919 or fpp:FPB0191_01823 or sjp:SJA_C1-19860 or noe:CLI64_17800 or palh:B1H58_06770 or pge:LG71_11770 or app:CAP2UW1_3233 or reh:H16_B0522 or pge:LG71_20385.
- 1-Nitronaphthalene-7,8-oxide + GSH <-> 1-Nitro-7-hydroxy-8-glutathionyl-7,8-dihydronaphthalene in the cytosol. 1-Nitro-7-Hydroxy-8-Glutathionyl-7,8-Dihydronaphthalene Glutathione-Lyase (Epoxide-Forming) (EC 2.5.1.18), encoded by sgoe:A8O29_020980 or pge:LG71_15710 or thi:THI_2919 or fpp:FPB0191_01823 or sjp:SJA_C1-19860 or noe:CLI64_17800 or palh:B1H58_06770 or pge:LG71_11770 or app:CAP2UW1_3233 or reh:H16_B0522 or pge:LG71_20385.
- Bromobenzene-2,3-oxide + GSH <-> 2,3-Dihydro-2-S-glutathionyl-3-hydroxy bromobenzene in the cytosol. 2,3-Dihydro-2-S-Glutathionyl-3-Hydroxy Bromobenzene Glutathione-Lyase (Epoxide-Forming) (EC 2.5.1.18), encoded by sgoe:A8O29_020980 or pge:LG71_15710 or thi:THI_2919 or fpp:FPB0191_01823 or sjp:SJA_C1-19860 or noe:CLI64_17800 or palh:B1H58_06770 or pge:LG71_11770 or app:CAP2UW1_3233 or reh:H16_B0522 or pge:LG71_20385.
- Benzo[a]pyrene-cis-7,8-dihydrodiol + GSH <-> 7,8-Dihydro-7-hydroxy-8-S-glutathionyl-benzo[a]pyrene + H2O in the cytosol. 7,8-dihydro-7-hydroxy-8-S-glutathionyl-benzo[a]pyrene hydrolase (EC 2.5.1.18), encoded by sgoe:A8O29_020980 or pge:LG71_15710 or thi:THI_2919 or fpp:FPB0191_01823 or sjp:SJA_C1-19860 or noe:CLI64_17800 or palh:B1H58_06770 or pge:LG71_11770 or app:CAP2UW1_3233 or reh:H16_B0522 or pge:LG71_20385.
- (1S,2R)-Naphthalene epoxide + GSH <-> (1S)-Hydroxy-(2S)-glutathionyl-1,2-dihydronaphthalene in the cytosol. (1S)-Hydroxy-(2S)-Glutathionyl-1,2-Dihydronaphthalene Glutathione-Lyase (Epoxide-Forming) (EC 2.5.1.18), encoded by sgoe:A8O29_020980 or pge:LG71_15710 or thi:THI_2919 or fpp:FPB0191_01823 or sjp:SJA_C1-19860 or noe:CLI64_17800 or palh:B1H58_06770 or pge:LG71_11770 or app:CAP2UW1_3233 or reh:H16_B0522 or pge:LG71_20385.
- 2,2-Dichloroacetaldehyde + GSH <-> S-(2,2-Dichloro-1-hydroxy)ethyl glutathione in the cytosol. S-(2,2-Dichloro-1-Hydroxy)Ethyl-Glutathione 2,2-Dichloroacetaldehyde-Lyase (Glutathione-Forming) (EC 2.5.1.18), encoded by sgoe:A8O29_020980 or pge:LG71_15710 or thi:THI_2919 or fpp:FPB0191_01823 or sjp:SJA_C1-19860 or noe:CLI64_17800 or palh:B1H58_06770 or pge:LG71_11770 or app:CAP2UW1_3233 or reh:H16_B0522 or pge:LG71_20385.
- Benzo[a]pyrene-4,5-oxide + GSH <-> 4,5-Dihydro-4-hydroxy-5-S-glutathionyl-benzo[a]pyrene in the cytosol. 4,5-Dihydro-4-Hydroxy-5-S-Glutathionyl-Benzo[A]Pyrene Glutathione-Lyase (Epoxide-Forming) (EC 2.5.1.18), encoded by sgoe:A8O29_020980 or pge:LG71_15710 or thi:THI_2919 or fpp:FPB0191_01823 or sjp:SJA_C1-19860 or noe:CLI64_17800 or palh:B1H58_06770 or pge:LG71_11770 or app:CAP2UW1_3233 or reh:H16_B0522 or pge:LG71_20385.
- 2-Bromoacetaldehyde + GSH <-> HBr + S-(Formylmethyl)glutathione + H+ in the cytosol. 2-Bromoacetaldehyde:Glutathione S-(Formylmethyl)Transferase (EC 2.5.1.18), encoded by sgoe:A8O29_020980 or pge:LG71_15710 or thi:THI_2919 or fpp:FPB0191_01823 or sjp:SJA_C1-19860 or noe:CLI64_17800 or palh:B1H58_06770 or pge:LG71_11770 or app:CAP2UW1_3233 or reh:H16_B0522 or pge:LG71_20385.
- 1,2-Dibromoethane + GSH <-> Glutathione episulfonium ion + H+ + 2 HBr in the cytosol. 1,2-Dibromoethane:Glutathione Ethylenetransferase (EC 2.5.1.18), encoded by sgoe:A8O29_020980 or pge:LG71_15710 or thi:THI_2919 or fpp:FPB0191_01823 or sjp:SJA_C1-19860 or noe:CLI64_17800 or palh:B1H58_06770 or pge:LG71_11770 or app:CAP2UW1_3233 or reh:H16_B0522 or pge:LG71_20385.
- GSH + (1S,2R)-Naphthalene epoxide <-> (1R)-Glutathionyl-(2R)-hydroxy-1,2-dihydronaphthalene in the cytosol. (1R)-Glutathionyl-(2R)-Hydroxy-1,2-Dihydronaphthalene Glutathione-Lyase (Epoxide-Forming) (EC 2.5.1.18), encoded by sgoe:A8O29_020980 or pge:LG71_15710 or thi:THI_2919 or fpp:FPB0191_01823 or sjp:SJA_C1-19860 or noe:CLI64_17800 or palh:B1H58_06770 or pge:LG71_11770 or app:CAP2UW1_3233 or reh:H16_B0522 or pge:LG71_20385.
- Bromobenzene-3,4-oxide + GSH <-> 3,4-Dihydro-3-hydroxy-4-S-glutathionyl bromobenzene in the cytosol. 3,4-Dihydro-3-Hydroxy-4-S-Glutathionyl Bromobenzene Glutathione-Lyase (Epoxide-Forming) (EC 2.5.1.18), encoded by sgoe:A8O29_020980 or pge:LG71_15710 or thi:THI_2919 or fpp:FPB0191_01823 or sjp:SJA_C1-19860 or noe:CLI64_17800 or palh:B1H58_06770 or pge:LG71_11770 or app:CAP2UW1_3233 or reh:H16_B0522 or pge:LG71_20385.
- GSH + 1-Nitronaphthalene-5,6-oxide <-> 1-Nitro-5-glutathionyl-6-hydroxy-5,6-dihydronaphthalene in the cytosol. 1-Nitro-5-Glutathionyl-6-Hydroxy-5,6-Dihydronaphthalene Glutathione-Lyase (Epoxide-Forming) (EC 2.5.1.18), encoded by sgoe:A8O29_020980 or pge:LG71_15710 or thi:THI_2919 or fpp:FPB0191_01823 or sjp:SJA_C1-19860 or noe:CLI64_17800 or palh:B1H58_06770 or pge:LG71_11770 or app:CAP2UW1_3233 or reh:H16_B0522 or pge:LG71_20385.
- (1R,2S)-Naphthalene epoxide + GSH <-> (1R)-Hydroxy-(2R)-glutathionyl-1,2-dihydronaphthalene in the cytosol. (1R)-Hydroxy-(2R)-Glutathionyl-1,2-Dihydronaphthalene Glutathione-Lyase (Epoxide-Forming) (EC 2.5.1.18), encoded by sgoe:A8O29_020980 or pge:LG71_15710 or thi:THI_2919 or fpp:FPB0191_01823 or sjp:SJA_C1-19860 or noe:CLI64_17800 or palh:B1H58_06770 or pge:LG71_11770 or app:CAP2UW1_3233 or reh:H16_B0522 or pge:LG71_20385.
- GSH + 1-Nitronaphthalene-7,8-oxide <-> 1-Nitro-7-glutathionyl-8-hydroxy-7,8-dihydronaphthalene in the cytosol. 1-Nitro-7-Glutathionyl-8-Hydroxy-7,8-Dihydronaphthalene Glutathione-Lyase (Epoxide-Forming) (EC 2.5.1.18), encoded by sgoe:A8O29_020980 or pge:LG71_15710 or thi:THI_2919 or fpp:FPB0191_01823 or sjp:SJA_C1-19860 or noe:CLI64_17800 or palh:B1H58_06770 or pge:LG71_11770 or app:CAP2UW1_3233 or reh:H16_B0522 or pge:LG71_20385.

Subsystem: Metabolism of xenobiotics by cytochrome P450